One subsystem of KBase model GCF_000970305.1, a genome-scale metabolic model of Methanosarcina barkeri 3: 6 reactions and 9 genes.
The model file names no subsystems; reactions are grouped by the subsystem or pathway that their identifiers have in BiGG, VMH, KEGG or MetaCyc, so a group may be only a fragment of its pathway.

- NADP + UDP-MurNAc ⇌ NADPH + H+ + UDP-N-acetylglucosamine enolpyruvate in the cytosol. UDP-N-acetylmuramate:NADP+ oxidoreductase (EC 1.1.1.158, 1.3.1.98), encoded by murB.
- UDP-N-acetylglucosamine + Phosphoenolpyruvate ⇌ Phosphate + UDP-N-acetylglucosamine enolpyruvate in the cytosol. Phosphoenolpyruvate:UDP-N-acetyl-D-glucosamine 1-carboxyvinyl-transferase (EC 2.5.1.7), encoded by MSBR3_RS08770.
- Acetyl-CoA + D-Glucosamine1-phosphate → CoA + H+ + N-Acetyl-D-glucosamine1-phosphate in the cytosol. Acetyl-CoA:D-glucosamine-1-phosphate N-acetyltransferase (EC 2.3.1.157), encoded by glmU.
- UTP + N-Acetyl-D-glucosamine1-phosphate ⇌ PPi + UDP-N-acetylglucosamine in the cytosol. UTP:N-acetyl-alpha-D-glucosamine-1-phosphate uridylyltransferase (EC 2.7.7.23), encoded by glmU.
- UDP-N-acetylglucosamine ⇌ UDP-N-acetyl-D-galactosamine in the cytosol. UDP-N-acetyl-D-glucosamine 4-epimerase (EC 5.1.3.2, 5.1.3.7), encoded by MSBR3_RS17905 and MSBR3_RS06355 and MSBR3_RS08775 and MSBR3_RS18010 and MSBR3_RS08665.
- D-Glucosamine1-phosphate ⇌ D-Glucosamine phosphate in the cytosol. D-Glucosamine 1-phosphate 1,6-phosphomutase (EC 5.4.2.10), encoded by glmM.

Subsystem: Amino sugar and nucleotide sugar metabolism